SRR9220557.asm1 (Gibbons-Lab/2021_microbiome_course_data): Glycine and Serine Metabolism
Organism: an organism or community that the file does not name
12 reactions and 15 genes.
The model file names no subsystems; reactions are grouped by the subsystem or pathway that their identifiers have in BiGG, VMH, KEGG or MetaCyc, so a group may be only a fragment of its pathway.

reaction | equation | compartment | EC | gene rule | PMID
4-hydroxy-L-threonine aldolase | 4-Hydroxy-L-threonine <=> Glycolaldehyde + Glycine | cytosol | - | - | -
Glycine hydroxymethyltransferase, reversible | L-Serine + 5,6,7,8-Tetrahydrofolate <=> Glycine + H2O + 5,10-Methylenetetrahydrofolate | cytosol | 2.1.2.1 | k141_13_147 | -
(S)-alpha-hydroxyglutarate dehydrogenase | (S)-2-Hydroxyglutarate + NAD+ <=> 2-Oxoglutarate + H+ + NADH | cytosol | 1.1.1.272, 1.1.1.399 | k141_13_357 | -
Glycerate kinase | ATP + (R)-Glycerate => D-Glycerate 2-phosphate + ADP + H+ | cytosol | 2.7.1.165, 2.7.1.31 | k141_8_38 | -
Homoserine dehydrogenase  NADH   irreversible | L-Aspartate 4-semialdehyde + H+ + NADH => L-Homoserine + NAD+ | cytosol | 1.1.1.3 | k141_12_101 | -
Phosphoglycerate dehydrogenase | 3-Phospho-D-glycerate + NAD+ => 3-Phosphohydroxypyruvate + H+ + NADH | cytosol | 1.1.1.95 | k141_13_221 or k141_13_357 or k141_14_565 | -
Phosphoserine transaminase | 3-Phosphohydroxypyruvate + L-Glutamate => 2-Oxoglutarate + O-Phospho-L-serine | cytosol | 2.6.1.52 | k141_14_472 | -
Phosphoserine phosphatase (L-serine) | H2O + O-Phospho-L-serine => Phosphate + L-Serine | cytosol | 3.1.3.3 | k141_14_304 or k141_2_2 or (k141_14_304 and k141_14_850) | -
L-serine deaminase | L-Serine => Ammonium + Pyruvate | cytosol | 4.3.1.15, 4.3.1.17, 4.3.1.19 | k141_14_177 or k141_9_4 | -
Phospho-L-serine phosphatase (periplasmic) | H2O + O-Phospho-L-serine => Phosphate + L-Serine | periplasm | 3.1.3.3 | k141_10_21 | -
D-serine deaminase | D-Serine => Ammonium + Pyruvate | cytosol | 4.3.1.18 | k141_14_177 | -
L-threonine dehydrogenase | NAD+ + L-Threonine => L-2-Amino-3-oxobutanoate + H+ + NADH | cytosol | 1.1.1.103 | k141_13_51 or k141_14_453 | -